One subsystem of 40091.23 (emmamglass/PATHGENN), a genome-scale metabolic model of Helcococcus kunzii: 9 reactions and 11 genes.
The model file names no subsystems; reactions are grouped by the subsystem or pathway that their identifiers have in BiGG, VMH, KEGG or MetaCyc, so a group may be only a fragment of its pathway.
Gene identifiers with a prefix, such as afn:Acfer_0416, appear to be sequence matches in KEGG and can belong to other species.

reaction | equation | compartment | EC | gene rule | PMID
L-Serine Ammonia-Lyase | L-Serine → NH3 + Pyruvate | cytosol | 4.2.1.13, 4.3.1.17, 4.3.1.19 | afn:Acfer_0416 or bpb:bpr_I1714 | -
Tryptophan Synthase | L-Serine + Indoleglycerol phosphate ⇌ H2O + L-Tryptophan + Glyceraldehyde3-phosphate | cytosol | 4.2.1.20 | scp:HMPREF0833_10050 or eav:EH197_06690 | -
Aspartate-Semialdehyde Dehydrogenase | 4-Phospho-L-aspartate + NADPH + H+ ⇌ L-Aspartate4-semialdehyde + NADP + Phosphate | cytosol | 1.2.1.11 | kci:CKCE_0405 | -
dihydrolipoylprotein:NAD+ oxidoreductase | Dihydrolipolprotein + NAD ⇌ Lipoylprotein + NADH + H+ | cytosol | 1.8.1.4 | csh:Closa_1168 or gsa:FOC50_05850 | -
Rxn0-5234.M.Chlamyexp.L-Allo-Threonine | L-Allothreonine ⇌ Glycine + Acetaldehyde | cytosol | 4.1.2.48, 4.1.2.49, 4.1.2.5 | ipo:Ilyop_0893 | -
Threonine Aldolase | L-Threonine ⇌ Glycine + Acetaldehyde | cytosol | 4.1.2.5 | ipo:Ilyop_0893 | -
5,10-Methylenetetrahydrofolate:glycine hydroxymethyltransferase | L-Serine + Tetrahydrofolate ⇌ H2O + Glycine + 5-10-Methylenetetrahydrofolate | cytosol | 2.1.2.1 | spoa:EQM13_07960 | -
Phosphoglycerate Dehydrogenase | NAD + 3-Phosphoglycerate ⇌ 3-Phosphonooxypyruvate + NADH + H+ | cytosol | 1.1.1.95 | jpo:G7058_10180 | -
R09800 | Ectoine + H2O ⇌ (2S)-2-acetamido-4-aminobutanoate | cytosol | 3.5.4.44 | same:SAMCFNEI73_pB0212 | -

Genes: afn:Acfer_0416, bpb:bpr_I1714, scp:HMPREF0833_10050, eav:EH197_06690, kci:CKCE_0405, csh:Closa_1168, gsa:FOC50_05850, ipo:Ilyop_0893, spoa:EQM13_07960, jpo:G7058_10180, same:SAMCFNEI73_pB0212

Subsystem: Glycine, serine and threonine metabolism